Fructose and mannose metabolism in Anaerococcus prevotii
Subsystem of 33034.0 (lanl/friendlyNets), a genome-scale metabolic model of Anaerococcus prevotii. It holds 5 reactions and 6 genes.
The model file names no subsystems; reactions are grouped by the subsystem or pathway that their identifiers have in BiGG, VMH, KEGG or MetaCyc, so a group may be only a fragment of its pathway.

reaction | equation | compartment | EC | gene rule | PMID
rxn06578_c0: Protein-N(pai)-phosphohistidine:sugar N(pai)-phosphotransferase | L-Sorbose + Protein N-pros-phosphohistidine <-> L-Sorbose 1P + Protein histidine | cytosol | 2.7.1.69 | SUU93807.1 | -
rxn01492_c0: ATP:D-fructose-1-phosphate 6-phosphotransferase | ATP + D-fructose-1-phosphate -> ADP + H+ + D-fructose-1,6-bisphosphate | cytosol | 2.7.1.56 | SUU93683.1 and (SUU93990.1 or SUU94041.1) | -
rxn03886_c0: D-sorbitol-6-phosphate:NAD 2-oxidoreductase | Sorbitol 6-phosphate + NAD <-> NADH + H+ + D-fructose-6-phosphate | cytosol | 1.1.1.140 | SUU95199.1 | -
rxn01870_c0: D-Fructose 1-phosphate D-glyceraldehyde-3-phosphate-lyase | D-fructose-1-phosphate <-> D-Glyceraldehyde + Glycerone-phosphate | cytosol | 4.1.2.13 | SUU94452.1 | -
rxn15270_c0: D-mannose-6-phosphate aldose-ketose-isomerase | D-mannose-6-phosphate -> 6-O-phosphonato-beta-D-fructofuranose | cytosol | 5.3.1.8 | - | -